One subsystem of 907.0 (lanl/friendlyNets), a genome-scale metabolic model of Megasphaera elsdenii: 3 reactions and 5 genes.
The model file names no subsystems; reactions are grouped by the subsystem or pathway that their identifiers have in BiGG, VMH, KEGG or MetaCyc, so a group may be only a fragment of its pathway.

- 2 GSH + H2O2 -> Oxidized glutathione + 2 H2O in the cytosol. Glutathione:hydrogen-peroxide oxidoreductase (EC 1.11.1.9), encoded by WP_027894979.1.
- H2O + GSH <-> L-Glutamate + Cys-Gly in the cytosol. glutathione gamma-glutamylaminopeptidase (EC 2.3.2.2, 3.4.19.13), encoded by WP_027895773.1.
- Cys-Gly + H2O <-> Glycine + L-Cysteine in the cytosol. L-cysteinylglycine dipeptidase (EC 3.4.11.1, 3.4.11.2, 3.4.11.23), encoded by WP_014015757.1 or WP_022498322.1 or WP_022496982.1.

Genes: WP_014015757.1, WP_022498322.1, WP_022496982.1, WP_027894979.1, WP_027895773.1

Subsystem: Glutathione metabolism